One subsystem of ModelinRefCondition_pgp181_c (bgoli/cbmpy-dev), a genome-scale metabolic model of an organism or community that the file does not name: 67 reactions.
The model file names no subsystems; reactions are grouped by the subsystem or pathway that their identifiers have in BiGG, VMH, KEGG or MetaCyc, so a group may be only a fragment of its pathway.

reaction | equation | compartment | EC | gene rule | PMID
thiamine kinase | ATP + Thiamin → ADP + H+ + Thiamin monophosphate | cytosol | 2.7.1.89 | - | -
4-amino-4-deoxychorismate synthase | L-Glutamine + chorismate → L-Glutamate + 4-amino-4-deoxychorismate | cytosol | 2.6.1.85 | - | -
4-aminobenzoate synthase | 4-amino-4-deoxychorismate → H+ + Pyruvate + 4-Aminobenzoate | cytosol | 4.1.3.38 | - | -
1-deoxy-D-xylulose 5-phosphate synthase | H+ + Pyruvate + Glyceraldehyde 3-phosphate → CO2 + 1-deoxy-D-xylulose 5-phosphate | cytosol | 2.2.1.7 | - | -
thiazole phosphate synthesis | ATP + L-Cysteine + 1-deoxy-D-xylulose 5-phosphate + L-Tyrosine → H+ + CO2 + H2O + Diphosphate + AMP + L-Alanine + 4-Hydroxy-benzyl alcohol + 4-Methyl-5-(2-phosphoethyl)-thiazole | cytosol | - | - | -
thiamine-phosphate diphosphorylase | H+ + 4-Methyl-5-(2-phosphoethyl)-thiazole + 2-Methyl-4-amino-5-hydroxymethylpyrimidine diphosphate → Diphosphate + Thiamin monophosphate | cytosol | 2.5.1.3 | - | -
8-amino-7-oxononanoate synthase | H+ + L-Alanine + Pimeloyl-CoA ⇌ CO2 + CoA + 8-Amino-7-oxononanoate | cytosol | 2.3.1.47 | - | -
Pyridoxine 5'-phosphate synthase | NAD+ + 1-deoxy-D-xylulose 5-phosphate + O-Phospho-4-hydroxy-L-threonine → H+ + NADH + CO2 + 2 H2O + Phosphate + Pyridoxine 5'-phosphate | cytosol | - | - | -
1-deoxy-D-xylulose reductoisomerase | H+ + NADPH + 1-deoxy-D-xylulose 5-phosphate → NADP+ + 2-C-methyl-D-erythritol 4-phosphate | cytosol | 1.1.1.267 | - | -
2-C-methyl-D-erythritol 4-phosphate cytidylyltransferase | H+ + CTP + 2-C-methyl-D-erythritol 4-phosphate → Diphosphate + 4-(cytidine 5'-diphospho)-2-C-methyl-D-erythritol | cytosol | 2.7.7.60 | - | -
4-(cytidine 5'-diphospho)-2-C-methyl-D-erythritol kinase | ATP + 4-(cytidine 5'-diphospho)-2-C-methyl-D-erythritol → ADP + H+ + 2-phospho-4-(cytidine 5'-diphospho)-2-C-methyl-D-erythritol | cytosol | 2.7.1.148 | - | -
2-C-methyl-D-erythritol 2,4-cyclodiphosphate synthase | 2-phospho-4-(cytidine 5'-diphospho)-2-C-methyl-D-erythritol → CMP + 2-C-methyl-D-erythritol 2,4-cyclodiphosphate | cytosol | 4.6.1.12 | - | -
Glutamyl-tRNA synthetase | ATP + L-Glutamate + tRNA (Glu) → Diphosphate + AMP + L-Glutamyl-tRNA(Glu) | cytosol | 6.1.1, 6.1.1.17, 6.1.1.24 | - | -
glutamyl-tRNA reductase | H+ + NADPH + L-Glutamyl-tRNA(Glu) → NADP+ + L-Glutamate 1-semialdehyde + tRNA (Glu) | cytosol | 1.2.1.70 | - | -
gamma-glutamylcysteine synthetase | ATP + L-Glutamate + L-Cysteine → ADP + H+ + Phosphate + gamma-L-Glutamyl-L-cysteine | cytosol | 6.3.2.2 | - | -
glutathione synthetase | ATP + Glycine + gamma-L-Glutamyl-L-cysteine → ADP + H+ + Phosphate + Reduced glutathione | cytosol | 6.3.2.3 | - | -
dihydrofolate synthase | ATP + L-Glutamate + Dihydropteroate → ADP + H+ + Phosphate + 7,8-Dihydrofolate | cytosol | 6.3.2.12, 6.3.2.17 | - | -
dihydrofolate reductase | H+ + NADPH + 7,8-Dihydrofolate ⇌ NADP+ + 5,6,7,8-Tetrahydrofolate | cytosol | 1.5.1.3 | - | -
aspartate 1-decarboxylase | H+ + L-Aspartate → CO2 + beta-Alanine | cytosol | 4.1.1.11, 4.1.1.15 | - | -
pantothenate synthase | ATP + beta-Alanine + (R)-Pantoate → H+ + Diphosphate + AMP + (R)-Pantothenate | cytosol | 6.3.2.1 | - | -
pantothenate kinase | ATP + (R)-Pantothenate → ADP + H+ + D-4'-Phosphopantothenate | cytosol | 2.7.1.33 | - | -
dephospho-CoA kinase | ATP + Dephospho-CoA → ADP + H+ + CoA | cytosol | 2.7.1.24 | - | -
isochorismate synthase | chorismate ⇌ Isochorismate | cytosol | 5.4.4.2 | - | -
2-succinyl-6-hydroxy-2,4-cyclohexadiene 1-carboxylate synthase | Isochorismate + Succinate semialdehyde-thiamin diphosphate anion → Pyruvate + Thiamine diphosphate + 2-Succinyl-6-hydroxy-2,4-cyclohexadiene-1-carboxylate | cytosol | - | - | -
O-succinylbenzoate-CoA synthase | 2-Succinyl-6-hydroxy-2,4-cyclohexadiene-1-carboxylate → H2O + o-Succinylbenzoate | cytosol | 4.2.1.113 | - | -
o-succinylbenzoate-CoA ligase | ATP + CoA + o-Succinylbenzoate → Diphosphate + AMP + O-Succinylbenzoyl-CoA | cytosol | 6.2.1.26 | - | -
naphthoate synthase | O-Succinylbenzoyl-CoA → CoA + 1,4-Dihydroxy-2-naphthoate | cytosol | 4.1.3.36 | - | -
2-oxoglutarate decarboxylase | H+ + 2-Oxoglutarate + Thiamine diphosphate → CO2 + Succinate semialdehyde-thiamin diphosphate anion | cytosol | 4.1.1.71 | - | -
nicotinamide-nucleotide adenylyltransferase | ATP + H+ + NMN → NAD+ + Diphosphate | cytosol | 2.7.7.1, 2.7.7.18 | - | -
Biotin synthase | S-Adenosyl-L-methionine + Dethiobiotin + Sulfur → H+ + Biotin + 5'-Deoxyadenosine + L-Methionine | cytosol | 2.8.1.6 | - | -
isopentenyl-diphosphate D-isomerase | Isopentenyl diphosphate ⇌ Dimethylallyl diphosphate | cytosol | 5.3.3.2 | - | -
dimethylallyltranstransferase | Dimethylallyl diphosphate + Isopentenyl diphosphate → Diphosphate + Geranyl diphosphate | cytosol | 2.5.1.1 | - | -
geranyltranstransferase | Isopentenyl diphosphate + Geranyl diphosphate → Diphosphate + Farnesyl diphosphate | cytosol | 2.5.1.10 | - | -
Heme O synthase | H2O + Protoheme + Farnesyl diphosphate → Diphosphate + Heme O | cytosol | 2.5.1.- | - | -
Heme A synthase | H2O + Heme O → 4 H+ + Heme A | cytosol | 1.3 | - | -
Adenosyl cobinamide phosphate guanyltransferase | H+ + Adenosyl cobinamide phosphate + GTP → Adenosine-GDP-cobinamide + Diphosphate | cytosol | 2.7.7.62 | - | -
Adenosylcobalamin 5'-phosphate synthase | Adenosine-GDP-cobinamide + N1-(alpha-D-ribosyl)-5,6-dimethylbenzimidazole → H+ + Adenosylcobalamin + GMP | cytosol | 2.7.8.26 | - | -
NAD nucleosidase | NAD+ + H2O → H+ + ADPribose + Nicotinamide | cytosol | 3.2.2.5, 3.2.2.6, 3.5.1.- | - | -
L-aspartate oxidase | O2 + L-Aspartate → H+ + Hydrogen peroxide + Iminoaspartate | cytosol | 1.4.3.16 | - | -
quinolinate synthase | Iminoaspartate + Dihydroxyacetone phosphate → 2 H2O + Phosphate + Quinolinate | cytosol | 2.5.1.72 | - | -
nicotinate-nucleotide diphosphorylase (carboxylating) | 2 H+ + 5-Phospho-alpha-D-ribose 1-diphosphate + Quinolinate → CO2 + Diphosphate + Nicotinate D-ribonucleotide | cytosol | 2.4.2.19 | - | -
5-amino-6-(5-phosphoribosylamino)uracil reductase | H+ + NADPH + 5-Amino-6-(5'-phosphoribosylamino)uracil → NADP+ + 5-Amino-6-(5'-phosphoribitylamino)uracil | cytosol | 1.1.1.193 | - | -
pyrimidine phosphatase | H2O + 5-Amino-6-(5'-phosphoribitylamino)uracil → Phosphate + 4-(1-D-Ribitylamino)-5-aminouracil | cytosol | 3.1.3.-, 3.1.3.104 | - | -
riboflavin synthase | 3,4-dihydroxy-2-butanone 4-phosphate + 4-(1-D-Ribitylamino)-5-aminouracil → 2 H2O + Phosphate + 6,7-Dimethyl-8-(1-D-ribityl)lumazine | cytosol | 2.5.1.78, 2.5.1.9 | - | -
riboflavin synthase(b) | 2 6,7-Dimethyl-8-(1-D-ribityl)lumazine → Riboflavin + 4-(1-D-Ribitylamino)-5-aminouracil | cytosol | 2.5.1.9 | - | -
riboflavin kinase | ATP + Riboflavin → ADP + H+ + FMN | cytosol | 2.7.1.26 | - | -
FMN adenylyltransferase | ATP + H+ + FMN → Diphosphate + FAD | cytosol | 2.7.7.2 | - | -
3,4-Dihydroxy-2-butanone-4-phosphate synthase | D-Ribulose 5-phosphate → H+ + 3,4-dihydroxy-2-butanone 4-phosphate + Formate | cytosol | 4.1.99.12 | - | -
phosphopantothenoylcysteine decarboxylase | H+ + N-((R)-4-Phosphopantothenoyl)-L-cysteine → CO2 + Pantetheine 4'-phosphate | cytosol | 4.1.1.36 | - | -
3-methyl-2-oxobutanoate hydroxymethyltransferase | H2O + 3-Methyl-2-oxobutanoate + 5,10-Methylenetetrahydrofolate → 5,6,7,8-Tetrahydrofolate + 2-Dehydropantoate | cytosol | 2.1.2.11 | - | -
2-dehydropantoate 2-reductase | H+ + NADPH + 2-Dehydropantoate → NADP+ + (R)-Pantoate | cytosol | 1.1.1.169 | - | -
porphobilinogen synthase | 2 5-Amino-4-oxopentanoate → H+ + 2 H2O + Porphobilinogen | cytosol | 4.2.1.24 | - | -
hydroxymethylbilane synthase | H2O + 4 Porphobilinogen → 4 Ammonium + Hydroxymethylbilane | cytosol | 2.5.1.61, 4.3.1.8 | - | -
uroporphyrinogen-III synthase | Hydroxymethylbilane → H2O + Uroporphyrinogen III | cytosol | 4.2.1.75 | - | -
uroporphyrinogen methyltransferase | 2 S-Adenosyl-L-methionine + Uroporphyrinogen III → H+ + 2 S-Adenosyl-L-homocysteine + dihydrosirohydrochlorin | cytosol | 2.1.1.107 | - | -
uroporphyrinogen decarboxylase (uroporphyrinogen III) | 4 H+ + Uroporphyrinogen III → 4 CO2 + Coproporphyrinogen III | cytosol | 4.1.1.37 | - | -
coproporphyrinogen oxidase (O2 required) | 2 H+ + O2 + Coproporphyrinogen III → 2 CO2 + 2 H2O + Protoporphyrinogen IX | cytosol | 1.3.3.3 | - | -
protoporphyrinogen oxidase (aerobic) | 1.5 O2 + Protoporphyrinogen IX → 3 H2O + Protoporphyrin | cytosol | 1.3.3.4 | - | -
Ferrochelatase | Fe2+ + Protoporphyrin → 2 H+ + Protoheme | cytosol | 4.99.1.1 | - | -
Oxygen Independent coproporphyrinogen-III oxidase | 2 S-Adenosyl-L-methionine + Coproporphyrinogen III → 2 CO2 + 2 5'-Deoxyadenosine + 2 L-Methionine + Protoporphyrinogen IX | cytosol | 1.3.98.3, 1.3.99.22 | - | -
pyridoxamine 5'-phosphate oxidase | O2 + H2O + Pyridoxamine 5'-phosphate → Ammonium + Hydrogen peroxide + Pyridoxal 5'-phosphate | cytosol | 1.4.3.5 | - | -
Octaprenyl-hydroxybenzoate decarboxylase | H+ + 3-Octaprenyl-4-hydroxybenzoate → CO2 + 2-Octaprenylphenol | cytosol | 4.1.1.98 | - | -
NAD kinase | ATP + NAD+ → ADP + H+ + NADP+ | cytosol | 2.7.1.23 | - | -
adenosylcobyric acid synthase (glutamine-hydrolysing) | 4 ATP + 4 H2O + Adenosyl cobyrinate diamide + 4 L-Glutamine → 4 ADP + 4 H+ + 4 Phosphate + 4 L-Glutamate + Adenosyl cobyrinate hexaamide, Adenosylcobyric acid | cytosol | 6.3.5.10 | - | -
GTP cyclohydrolase I | H2O + GTP → H+ + Formate + 2-Amino-4-hydroxy-6-(erythro-1,2,3-trihydroxypropyl)dihydropteridine triphosphate | cytosol | 3.5.4.16 | - | -
Dihydroneopterin triphosphate pyrophosphatase | H2O + 2-Amino-4-hydroxy-6-(erythro-1,2,3-trihydroxypropyl)dihydropteridine triphosphate → H+ + Diphosphate + Dihydroneopterin monophosphate | cytosol | 3.6.1.67 | - | -
Dihydroneopterin monophosphate dephosphorylase | H2O + Dihydroneopterin monophosphate → Phosphate + Dihydroneopterin | cytosol | 3.6.1, 3.6.1.- | - | -

Subsystem: Cofactor and Prosthetic Group Biosynthesis